SRR9205747.asm1 (Gibbons-Lab/2021_microbiome_course_data): Citric Acid Cycle
Organism: an organism or community that the file does not name
16 reactions and 20 genes.
The model file names no subsystems; reactions are grouped by the subsystem or pathway that their identifiers have in BiGG, VMH, KEGG or MetaCyc, so a group may be only a fragment of its pathway.

1. Oxoglutarate dehydrogenase (dihydrolipoamide S-succinyltransferase) (AKGDb), EC 2.3.1.61
   CoA + S Succinyldihydrolipoamide -> Dihydrolipoamide + Succinyl-CoA  (cytosol)
   Genes: k141_13_31

2. Succinyl-CoA synthetase (ADP-forming) (SUCOAS), EC 6.2.1.5
   ATP + CoA + Succinate <-> ADP + Phosphate + Succinyl-CoA  (cytosol)
   Genes: k141_89_181 or (k141_0_151 and k141_0_152)

3. FRD, EC 1.3.5.1
   FADH2 + Fumarate -> FAD + Succinate  (cytosol)
   Genes: k141_89_176

4. Fumarate reductase (FRD2)
   Fumarate + Menaquinol 8 -> Menaquinone 8 + Succinate  (cytosol)
   Genes: k141_89_176

5. Fumarate reductase (FRD3), EC 1.3.99.1
   2-Demethylmenaquinol 8 + Fumarate -> 2-Demethylmenaquinone 8 + Succinate  (cytosol)
   Genes: k141_89_176

6. Fumarase (FUM), EC 4.2.1.2
   Fumarate + H2O <-> L-Malate  (cytosol)
   Genes: k141_17_379 or k141_34_82

7. Malate dehydrogenase (MDH), EC 1.1.1.299, 1.1.1.37
   L-Malate + NAD+ <-> H+ + NADH + Oxaloacetate  (cytosol)
   Genes: k141_97_258

8. Citrate synthase (CS), EC 2.3.3.1, 2.3.3.16, 2.3.3.3
   Acetyl-CoA + H2O + Oxaloacetate -> Citrate + CoA + H+  (cytosol)
   Genes: k141_25_135

9. Aconitate hydratase (ACONT), EC 4.2.1.3
   Citrate <-> Isocitrate  (cytosol)
   Genes: k141_25_137 or (k141_51_3 and k141_51_4)

10. Aconitase (half-reaction B, Isocitrate hydro-lyase) (ACONTb), EC 4.2.1.3
   Cis-Aconitate + H2O <-> Isocitrate  (cytosol)
   Genes: k141_25_137

11. Isocitrate dehydrogenase (NADP) (ICDHyr), EC 1.1.1.42
   Isocitrate + NADP+ <-> 2-Oxoglutarate + CO2 + NADPH  (cytosol)
   Genes: k141_25_136

12. 2-Oxogluterate dehydrogenase (AKGDH), EC 1.2.1.52, 1.2.4.2, 1.8.1.4, 2.3.1.61
   2-Oxoglutarate + CoA + NAD+ -> CO2 + NADH + Succinyl-CoA  (cytosol)
   Genes: k141_74_3 or k141_89_178 or (k141_13_31 and k141_89_178)

13. MNXR84838 (KGD2)
   2-Oxoglutarate + CoA + 2 Oxidized ferredoxin -> CO2 + 2 Reduced ferredoxin + H+ + Succinyl-CoA  (cytosol)
   Genes: k141_17_238 and k141_17_239

14. 2 oxoglutarate decarboxylase (OXGDC), EC 4.1.1.71
   2-Oxoglutarate + H+ -> CO2 + Succinic semialdehyde  (cytosol)
   Genes: k141_15_13 or k141_86_38

15. Aconitase (half-reaction A, Citrate hydro-lyase) (ACONTa), EC 4.2.1.3
   Citrate <-> Cis-Aconitate + H2O  (cytosol)
   Genes: k141_25_137

16. Succinate dehydrogenase (SUCD1), EC 1.3.5.1
   FADH2 + Fumarate -> FAD + Succinate  (cytosol)
   Genes: k141_17_90 or k141_89_176